One subsystem of KBase model GCF_001676765.1, a genome-scale metabolic model of Mesorhizobium loti NZP2037: 15 reactions and 19 genes.
The model file names no subsystems; reactions are grouped by the subsystem or pathway that their identifiers have in BiGG, VMH, KEGG or MetaCyc, so a group may be only a fragment of its pathway.

reaction | equation | compartment | EC | gene rule | PMID
L-Tyrosine:2-oxoglutarate aminotransferase | 2-Oxoglutarate + L-Tyrosine ⇌ L-Glutamate + p-hydroxyphenylpyruvate | cytosol | 2.6.1.1, 2.6.1.5, 2.6.1.57 | (A9174_RS00605 and A9174_RS23175 and A9174_RS31290 and A9174_RS12020 and A9174_RS24555 and A9174_RS21240 and A9174_RS05375 and A9174_RS16360) or (A9174_RS07885 and A9174_RS30140 and A9174_RS33030 and A9174_RS27480) | -
4-Hydroxyphenylpyruvate:oxygen oxidoreductase (hydroxylating,decarboxylating) | O2 + p-hydroxyphenylpyruvate ⇌ CO2 + Homogentisate | cytosol | 1.13.11.27 | A9174_RS25830 | -
Chorismate hydroxymutase | Chorismate → Isochorismate | cytosol | 5.4.4.2, 5.4.99.6 | - | -
(1R,6R)-6-hydroxy-2-succinylcyclohexa-2,4-diene-1-carboxylate hydrolyase (2-succinylbenzoate-forming) | SHCHC → H2O + Succinylbenzoate | cytosol | 4.2.1.113 | - | -
O-Succinylbenzoate:CoA ligase (AMP-forming) | ATP + CoA + Succinylbenzoate → PPi + AMP + H+ + Succinylbenzoyl-CoA | cytosol | 6.2.1.26 | - | -
O-Succinylbenzoyl-CoA 1,4-dihydroxy-2-naphthoate-lyase | Succinylbenzoyl-CoA → CoA + 1-4-Dihydroxy-2-naphthoate | cytosol | 4.1.3.36 | - | -
chorismate pyruvate-lyase (4-hydroxybenzoate-forming) | Chorismate → Pyruvate + 4-Hydroxybenzoate | cytosol | 4.1.3.40 | - | -
solanesyl-diphosphate:4-hydroxybenzoate nonaprenyltransferase | 4-Hydroxybenzoate + Solanesyl diphosphate ⇌ PPi + H+ + Nonaprenyl-4-hydroxybenzoate | cytosol | 2.5.1.39 | A9174_RS28625 and A9174_RS04915 | -
all-trans-octaprenyl-diphosphate:4-hydroxybenzoate 3-octaprenyltransferase | 4-Hydroxybenzoate + Farnesylfarnesylgeraniol → PPi + H+ + 3-Octaprenyl-4-hydroxybenzoate | cytosol | 2.5.1.-, 2.5.1.39 | A9174_RS28625 and A9174_RS04915 | -
3-octaprenyl-4-hydroxybenzoate carboxy-lyase | H+ + 3-Octaprenyl-4-hydroxybenzoate → CO2 + 2-Octaprenylphenol | cytosol | 4.1.1.- | A9174_RS34420 | -
rxn03394 | NADPH + O2 + H+ + 2-Octaprenylphenol → H2O + NADP + 2-Octaprenyl-6-hydroxyphenol | cytosol | 1.14.13.- | A9174_RS09225 | -
S-adenosyl-L-methionine:3-(all-trans-octaprenyl)benzene-1,2-diol 2-O-methyltransferase | S-Adenosyl-L-methionine + 2-Octaprenyl-6-hydroxyphenol ⇌ S-Adenosyl-homocysteine + H+ + 2-Octaprenyl-6-methoxyphenol | cytosol | 2.1.1.222 | A9174_RS08275 | -
3-demethylubiquinone-9 3-o-methyltransferase | S-Adenosyl-L-methionine + 2-Octaprenyl-3-methyl-5-hydroxy-6-methoxy-1,4-benzoquinone ⇌ S-Adenosyl-homocysteine + H+ + Ubiquinone-8 | cytosol | 2.1.1.64 | A9174_RS08275 | -
rxn03397_c0 | S-Adenosyl-L-methionine + 2-Octaprenyl-6-methoxy-1,4-benzoquinone → S-Adenosyl-homocysteine + H+ + 2-Octaprenyl-3-methyl-6-methoxy-1,4-benzoquinone | cytosol | 2.1.1.201 | - | -
2-Octaprenyl-3-methyl-6-methoxy-1,4-benzoquinone ,NADPH2:oxygen oxidoreductase | NADPH + O2 + H+ + 2-Octaprenyl-3-methyl-6-methoxy-1,4-benzoquinone → H2O + NADP + 2-Octaprenyl-3-methyl-5-hydroxy-6-methoxy-1,4-benzoquinone | cytosol | 1.14.13.- | A9174_RS05220 | -

Genes: A9174_RS08275, A9174_RS28625, A9174_RS04915, A9174_RS00605, A9174_RS23175, A9174_RS31290, A9174_RS12020, A9174_RS24555, A9174_RS21240, A9174_RS05375, A9174_RS16360, A9174_RS07885, A9174_RS30140, A9174_RS33030, A9174_RS27480, A9174_RS05220, A9174_RS25830, A9174_RS34420, A9174_RS09225

Subsystem: Ubiquinone and other terpenoid-quinone biosynthesis